One subsystem of EMBL GEMs Eubacterium brachy ATCC 33089, a genome-scale metabolic model of Eubacterium brachy ATCC 33089: 3 reactions and 1 gene.
The model file names no subsystems; reactions are grouped by the subsystem or pathway that their identifiers have in BiGG, VMH, KEGG or MetaCyc, so a group may be only a fragment of its pathway.

1. Valine dehydrogenase, EC 1.4.1.23, 1.4.1.9
   H2O + Nicotinamide adenine dinucleotide + L-Valine ⇌ 3-Methyl-2-oxobutanoate + H+ + Nicotinamide adenine dinucleotide - reduced + Ammonium  (cytosol)

2. Leucine transaminase (irreversible), EC 2.6.1.67
   4-Methyl-2-oxopentanoate + L-Glutamate → 2-Oxoglutarate + L-Leucine  (cytosol)
   Genes: WP_023152306.1

3. L leucine dehydrogenase, EC 1.4.1.9
   H2O + L-Leucine + Nicotinamide adenine dinucleotide ⇌ 4-Methyl-2-oxopentanoate + H+ + Nicotinamide adenine dinucleotide - reduced + Ammonium  (cytosol)

Subsystem: Valine, leucine, and isoleucine metabolism